glucosinolate biosynthesis from pentahomomethionine in an organism or community that the file does not name
Subsystem of filtered-Reactions.tbl (DriesClose/Validation-PaRMMoSaHN), a genome-scale metabolic model of an organism or community that the file does not name. It holds 7 reactions and 3 genes.

1. L-Cysteine hydrogen-sulfide-lyase (deaminating; pyruvate-forming), EC 4.4.1.1, 4.2.1.15
   H2O + L-Cysteine => H+ + Pyruvate + NH3 + H2S  (cytosol)
   Genes: MAHDIM_00730 or MAHDIM_04655 or MAHDIM_11165
   KEGG R00782; MetaNetX MNXR96994

2. L-Cystine L-Cysteine-lyase (deaminating), EC 4.4.1.1, 4.2.1.15
   H2O + L-Cystine <=> Pyruvate + NH3 + Thiocysteine  (cytosol)
   Genes: MAHDIM_00730 or MAHDIM_04655 or MAHDIM_11165
   KEGG R02408; MetaNetX MNXR96943

3. Cystathionine L-homocysteine-lyase (deaminating), EC 4.4.1.13, 4.4.1.6, 4.4.1.8
   H2O + Cystathionine => Pyruvate + NH3 + Homocysteine  (cytosol)
   Genes: MAHDIM_00730 or MAHDIM_04655

4. Selenocystathionine L-homocysteine-lyase (deaminating), EC 4.4.1.13, 4.4.1.6, 4.4.1.8
   H2O + Selenocystathionine => Pyruvate + NH3 + Selenohomocysteine  (cytosol)
   Genes: MAHDIM_00730 or MAHDIM_04655
   KEGG R04941; MetaNetX MNXR104316

5. S-Alkyl-L-cysteine alkylthiol-lyase (deaminating), EC 4.4.1.13, 4.4.1.6, 4.4.1.8
   H2O + H+ + S-Alkyl-L-cysteine => Pyruvate + NH3 + Alkyl thiol  (cytosol)
   Genes: MAHDIM_00730 or MAHDIM_04655
   KEGG R02953; MetaNetX MNXR107849

6. RS-CH2-CH(NH3+)COO- thiol-lyase (deaminating), EC 4.4.1.13, 4.4.1.6, 4.4.1.8
   H2O + H+ + S-Aryl-L-cysteine => Pyruvate + NH3 + RSH  (cytosol)
   Genes: MAHDIM_00730 or MAHDIM_04655
   KEGG R03528; MetaNetX MNXR108231

7. L-cystathionine L-homocysteine-lyase (deaminating; pyruvate-forming), EC 4.4.1.13, 4.4.1.6, 4.4.1.8
   H2O + (2R)-2-azaniumyl-4-{[(2R)-2-azaniumyl-2-carboxylatoethyl]sulfanyl}butanoate => Pyruvate + NH3 + Homocysteine  (cytosol)
   Genes: MAHDIM_00730 or MAHDIM_04655